1965593.0 (lanl/friendlyNets): Valine, leucine and isoleucine degradation
Organism: Gordonibacter sp. An232A
5 reactions and 3 genes.
The model file names no subsystems; reactions are grouped by the subsystem or pathway that their identifiers have in BiGG, VMH, KEGG or MetaCyc, so a group may be only a fragment of its pathway.

1. L-Isoleucine:2-oxoglutarate aminotransferase (rxn01575_c0), EC 2.6.1.42
   L-Isoleucine + 2-Oxoglutarate <=> 3MOP + L-Glutamate  (cytosol)
   Genes: WP_114601836.1

2. L-Valine:2-oxoglutarate aminotransferase (rxn00903_c0), EC 2.6.1.42, 2.6.1.6
   L-Valine + 2-Oxoglutarate <=> L-Glutamate + 3-Methyl-2-oxobutanoate  (cytosol)
   Genes: WP_114601836.1

3. L-Leucine:2-oxoglutarate aminotransferase (rxn00806_c0), EC 2.6.1.42, 2.6.1.6, 2.6.1.67
   2-Oxoglutarate + L-Leucine <=> 4MOP + L-Glutamate  (cytosol)
   Genes: WP_114601836.1

4. (S)-3-Hydroxyisobutyryl-CoA hydro-lyase (rxn02949_c0), EC 4.2.1.17
   Methacrylyl-CoA + H2O <=> (S)-3-Hydroxyisobutyryl-CoA  (cytosol)
   Genes: WP_114602044.1 or WP_114599817.1

5. (2S,3S)-3-Hydroxy-2-methylbutanoyl-CoA hydro-liase (rxn02934_c0), EC 4.2.1.17
   2-methyl-3-hydroxy-butyryl-CoA <=> Tiglyl-CoA + H2O  (cytosol)
   Genes: WP_114602044.1 or WP_114599817.1